Arginine and proline metabolism in Staphylococcus lugdunensis HKU09-01
Subsystem of 698737.3 (emmamglass/PATHGENN), a genome-scale metabolic model of Staphylococcus lugdunensis HKU09-01. It holds 29 reactions and 34 genes.
The model file names no subsystems; reactions are grouped by the subsystem or pathway that their identifiers have in BiGG, VMH, KEGG or MetaCyc, so a group may be only a fragment of its pathway.
Identifiers like toq:HCG51_05865 are KEGG genes, often of other species, which seem to stand in for this genome's matching genes.

- 2 L-Arginine + 3 NADPH + 4 O2 + H+ -> 2 Citrulline + 2 NO + 4 H2O + 3 NADP in the cytosol. L-Arginine,NADPH:oxygen oxidoreductase (nitric-oxide-forming) (EC 1.14.13.39), encoded by toq:HCG51_05865.
- 2 N-(omega)-Hydroxyarginine + NADPH + 2 O2 <-> 2 H2O + NADP + H+ + 2 Citrulline + 2 NO in the cytosol. N-(omega)-Hydroxyarginine,NADPH:oxygen oxidoreductase(nitric-oxide-forming) (EC 1.14.13.165, 1.14.13.39), encoded by toq:HCG51_05865.
- N-Acetyl-L-citrulline + H2O <-> Acetate + Citrulline in the cytosol. N-acetyl-L-citrulline amidohydrolase (EC 3.5.1.16), encoded by smi:BN406_00373.
- N-Acetylornithine + H2O <-> Acetate + Ornithine in the cytosol. 2-N-acetyl-L-ornithine amidohydrolase (EC 3.5.1.14, 3.5.1.16), encoded by smi:BN406_00373.
- Ornithine + H+ -> CO2 + Putrescine in the cytosol. Ornithine Decarboxylase (EC 4.1.1.17), encoded by slg:SLGD_00246.
- Acetyl-CoA + Putrescine -> N-Acetylputrescine + CoA + H+ in the cytosol. Acetyl-Coa:Putrescine N-Acetyltransferase (EC 2.3.1.57), encoded by cdf:CD630_12120 or slg:SLGD_02428 or slr:L21SP2_2999 or bmyo:BG05_947 or eth:CK496_02725 or wko:WKK_01060.
- Ornithine -> L-Proline + NH3 in the cytosol. L-Ornithine Ammonia-Lyase (Cyclizing; L-Proline-Forming) (EC 4.3.1.12), encoded by slg:SLGD_02338 or car:cauri_1343.
- NADP + L-Proline <-> NADPH + 2 H+ + 1-Pyrroline-5-carboxylate in the cytosol. 1-pyrroline-5-carboxylate reductase (EC 1.5.1.2), encoded by slg:SLGD_01410 or fpla:A4U99_07255.
- NAD + L-Proline <-> NADH + 2 H+ + 1-Pyrroline-5-carboxylate in the cytosol. 1-pyrroline-5-carboxylate reductase (EC 1.5.1.2), encoded by slg:SLGD_01410 or fpla:A4U99_07255.
- NADPH + O2 + L-Arginine + H+ -> H2O + NADP + N-(omega)-Hydroxyarginine in the cytosol. L-Arginine,Nadph:Oxygen Oxidoreductase (N-(Omega)-Hydroxyarginine-Forming) (EC 1.14.13.39), encoded by toq:HCG51_05865.
- L-Glutamate5-semialdehyde + H2O + NAD <-> NADH + L-Glutamate + 2 H+ in the cytosol. L-Glutamate 5-semialdehyde:NAD+ oxidoreductase (EC 1.2.1.88, 1.5.1.12), encoded by slg:SLGD_00435 or let:O77CONTIG1_03057.
- (2S,4R)-2-amino-4-hydroxypentanedioate + 2-Oxoglutarate <-> (2R)-2-hydroxy-4-oxopentanedioate + L-Glutamate in the cytosol. L-erythro-4-Hydroxyglutamate:2-oxoglutarate aminotransferase (EC 2.6.1.1, 2.6.1.23), encoded by tphg:FUT81_09625.
- Acetyl-CoA + L-Glutamate -> N-Acetyl-L-glutamate + CoA + H+ in the cytosol. Amino-Acid N-Acetyltransferase (EC 2.3.1.1), encoded by plm:Plim_0382.
- N4-Acetylaminobutanal + H2O + NAD <-> 4-Acetamidobutanoate + NADH + 2 H+ in the cytosol. N4-Acetylaminobutanal:NAD+ oxidoreductase (EC 1.2.1.3), encoded by slg:SLGD_00902 or slg:SLGD_00479 or slg:SLGD_01007.
- 4-Aminobutanal + H2O + NADP <-> GABA + NADPH + 2 H+ in the cytosol. 4-Aminobutyraldehyde:NAD+ oxidoreductase (EC 1.2.1.3), encoded by slg:SLGD_00902 or slg:SLGD_00479 or slg:SLGD_01007.
- H2O + NAD + 4-Aminobutanal <-> NADH + 2 H+ + GABA in the cytosol. 1-pyrroline dehydrogenase (EC 1.2.1.-, 1.2.1.19, 1.2.1.3), encoded by slg:SLGD_00902 or slg:SLGD_00479 or slg:SLGD_01007.
- 4-Guanidinobutanamide + H2O -> 4-Guanidinobutanoate + NH3 in the cytosol. 4-Guanidinobutanamide amidohydrolase (EC 3.5.1.4), encoded by lagg:B0E33_10030 or vei:Veis_0353.
- D-Aspartate + 4-Hydroxy-2-oxoglutarate <-> Oxaloacetate + 4-Hydroxy-L-glutamate in the cytosol. D-Aspartate:2-oxoglutarate aminotransferase (EC 2.6.1.21), encoded by slg:SLGD_01180.
- 4-Hydroxy-L-glutamate + NADH + 2 H+ <-> L-4-Hydroxyglutamatesemialdehyde + H2O + NAD in the cytosol. L-erythro-4-Hydroxyglutamate:NAD+ oxidoreductase (EC 1.5.1.12, 1.5.99.8), encoded by slg:SLGD_00435 or let:O77CONTIG1_03057.
- trans-4-Hydroxy-L-proline + NAD <-> 3-Hydroxy-L-1-pyrroline-5-carboxylate + NADH + 2 H+ in the cytosol. HPROa (EC 1.5.1.2), encoded by slg:SLGD_01410 or fpla:A4U99_07255.
- NADP + trans-4-Hydroxy-L-proline <-> NADPH + 2 H+ + 3-Hydroxy-L-1-pyrroline-5-carboxylate in the cytosol. L-hydroxyproline dehydrogenase (NADP) (EC 1.5.1.2), encoded by slg:SLGD_01410 or fpla:A4U99_07255.
- 5-Aminopentanoate + (R)-Lipoic acid <-> D-Proline + Dihydrolipoate in the cytosol. 5-Aminopentanoate:lipoate oxidoreductase (cyclizing) (EC 1.21.4.1), encoded by mdu:MDUV_00200.
- L-Arginine + H+ <-> Agmatine + CO2 in the cytosol. ARGDC (EC 4.1.1.19), encoded by spos:DV702_13855.
- H2O + L-Arginine -> NH3 + Citrulline in the cytosol. ARGININE-DEIMINASE-RXN (EC 3.5.3.6), encoded by slg:SLGD_00317.
- Urea + ATP + H2CO3 <-> ADP + Phosphate + H+ + Allophanate in the cytosol. Urea:carbon-dioxide ligase (ADP-forming) (EC 6.3.4.6), encoded by hje:HacjB3_02225 or hoe:IMCC20628_00012.
- Allophanate + H2O + 3 H+ -> 2 NH3 + 2 CO2 in the cytosol. Urea-1-carboxylate amidohydrolase (EC 3.5.1.54), encoded by rsp:RSP_3449 or psb:Psyr_2720 or ndp:E2C04_14660.
- Creatinine + H2O + H+ <-> N-Methylhydantoin + NH3 in the cytosol. Creatinine iminohydrolase (EC 3.5.4.1, 3.5.4.21), encoded by sfa:Sfla_2548.
- gamma-L-Glutamylputrescine + H2O + O2 -> gamma-glutamyl-gamma-butyraldehyde + NH3 + H2O2 in the cytosol. rxn05124 (EC 1.4.3.-, 1.4.3.M3), encoded by bac:BamMC406_5161.
- ATP + L-Arginine <-> Phosphoarginine + ADP + H+ in the cytosol. Atp:L-Arginine Nomega-Phosphotransferase (EC 2.7.3.3), encoded by alp:LPB137_00180.